Heavy Metal Tolerance in an organism or community that the file does not name
Subsystem of SRR9275439.asm1 (Gibbons-Lab/2021_microbiome_course_data), a genome-scale metabolic model of an organism or community that the file does not name. It holds 4 reactions and 3 genes.
The model file names no subsystems; reactions are grouped by the subsystem or pathway that their identifiers have in BiGG, VMH, KEGG or MetaCyc, so a group may be only a fragment of its pathway.

- Cadmium [cytosol] + H+ [periplasm] => Cadmium [extracellular space] + H+ [cytosol]. Cadmium  Cd2  transport out via proton antiport  cytosolexternal, encoded by k141_108_15 and k141_136_82.
- Cadmium [periplasm] + H+ [periplasm] => Cadmium [extracellular space] + H+ [cytosol]. Cadmium  Cd2  transport out via proton antiport  periplasmexternal, encoded by k141_108_15 and k141_136_82.
- H+ [periplasm] + Zinc [cytosol] => H+ [cytosol] + Zinc [extracellular space]. Zinc  Zn2  transport out via proton antiport  cytosolexternal, encoded by (k141_108_15 and k141_136_82) or (k141_108_15 and k141_16_154).
- H+ [periplasm] + Zinc [periplasm] => H+ [cytosol] + Zinc [extracellular space]. Zinc  Zn2  transport out via proton antiport  periplasmexternal, encoded by (k141_108_15 and k141_136_82) or (k141_108_15 and k141_16_154).